D-Alanine metabolism in Chlamydia trachomatis F/SW4
Subsystem of Path2Models BMID000000142447, a genome-scale metabolic model of Chlamydia trachomatis F/SW4. It holds 1 reaction and 1 gene.
The model assigns no subsystems; reactions are grouped by the KEGG pathway of their KEGG reaction, so a group may be only a fragment of its pathway. Arrows are two-way because the pipeline did not curate directions.

1. D-alanine:D-alanine ligase (ADP-forming) (MNXR614_i), EC 6.3.2.4
   H(+) + D-alanyl-D-alanine + ADP + phosphate <=> 2 D-alanine zwitterion + ATP  (intracellular)
   Genes: MetaCyc_GJU4_811_MONOMER